One subsystem of Desulfovibrio desulfuricans G20 SEED model (ModelSEED/ProjectNotebooks), a genome-scale metabolic model of Desulfovibrio desulfuricans: 9 reactions and 6 genes.

- Pyruvate + H+ + Glyceraldehyde3-phosphate → CO2 + 1-deoxy-D-xylulose5-phosphate in the cytosol. 1-Deoxy-D-xylulose-5-phosphate pyruvate-lyase (carboxylating) (EC 2.2.1.7), encoded by peg.2156.
- NADP + 2-C-methyl-D-erythritol4-phosphate ⇌ NADPH + H+ + 1-deoxy-D-xylulose5-phosphate in the cytosol. 1-Deoxy-D-xylulose-5-phosphate isomeroreductase (EC 1.1.1.267), encoded by peg.952.
- NADPH + H+ + 1-Hydroxy-2-methyl-2-butenyl 4-diphosphate → H2O + NADP + Isopentenyldiphosphate in the cytosol. isopentenyl-diphosphate:NAD(P)+ oxidoreductase (EC 1.17.1.2), encoded by peg.1900.
- 7 Isopentenyldiphosphate + trans,trans,cis-Geranylgeranyl diphosphate → 7 PPi + Bactoprenyl diphosphate in the cytosol. di-trans,poly-cis-Decaprenyl-diphosphate:isopentenyl-diphosphate (EC 2.5.1.31), encoded by peg.1255.
- Isopentenyldiphosphate + Farnesyldiphosphate → PPi + trans,trans,cis-Geranylgeranyl diphosphate in the cytosol. Farnesyl diphosphate:Isopentenyl diphosphate farnesyl transferase (EC 2.5.1.-), encoded by peg.1255.
- NADPH + H+ + 1-Hydroxy-2-methyl-2-butenyl 4-diphosphate → H2O + NADP + DMAPP in the cytosol. dimethyallyl diphosphate:NADP+ oxidoreductase (EC 1.17.1.2), encoded by peg.1900.
- CTP + 2-C-methyl-D-erythritol4-phosphate ⇌ PPi + 4--cytidine5-diphospho-2-C-methyl-D-erythritol in the cytosol. CTP: 2-C-Methyl-D-erythritol 4-phosphate cytidylyltransferase (EC 2.7.7.60), encoded by peg.1539.
- ATP + 4--cytidine5-diphospho-2-C-methyl-D-erythritol ⇌ ADP + 2-phospho-4--cytidine5-diphospho-2-C-methyl-D-erythritol in the cytosol. ATP: 4-(Cytidine 5'-diphospho)-2-C-methyl-D-erythritol (EC 2.7.1.148), encoded by peg.2085.
- 2-phospho-4--cytidine5-diphospho-2-C-methyl-D-erythritol ⇌ CMP + 2-C-methyl-D-erythritol2-4-cyclodiphosphate in the cytosol. 2-Phospho-4-(cytidine 5'-diphospho)-2-C-methyl-D-erythritol (EC 4.6.1.12), encoded by peg.1539.

Genes: peg.1539, peg.2085, peg.1255, peg.2156, peg.1900, peg.952

Subsystem: Mevalonate Branch of Isoprenoid Biosynthesis